Vitamin B12 metabolism in an organism or community that the file does not name
Subsystem of Model Exported from COBRA Toolbox (ashi198/GSMM_internship), a genome-scale metabolic model of an organism or community that the file does not name. It holds 18 reactions and 15 genes.

1. Cobinamide adenyltransferase, EC 2.5.1.17
   ATP + Cobinamide + H+ <=> Adenosyl cobinamide + triphosphate(5-)  (cytoplasm)
   Genes: 1A01.fsa_assembly.RAST.CDS.1783 or 1A01.fsa_assembly.RAST.CDS.3327 or 1A01.fsa_assembly.RAST.CDS.2889

2. Adenosyl cobinamide kinase, EC 2.7.1.156
   Adenosyl cobinamide + ATP => Adenosyl cobinamide phosphate + ADP + H+  (cytoplasm)
   Genes: 1A01.fsa_assembly.RAST.CDS.3861 or 1A01.fsa_assembly.RAST.CDS.458

3. Adenosyl cobinamide phosphate guanyltransferase, EC 2.7.7.62
   Adenosyl cobinamide phosphate + GTP + H+ => Adenosine-GDP-cobinamide + Diphosphate  (cytoplasm)
   Genes: 1A01.fsa_assembly.RAST.CDS.458

4. Adenosylcobalamin 5-phosphate synthase, EC 2.7.8.26
   Adenosine-GDP-cobinamide + N1-(alpha-D-ribosyl)-5,6-dimethylbenzimidazole => Adenosylcobalamin + GMP + H+  (cytoplasm)
   Genes: 1A01.fsa_assembly.RAST.CDS.457

5. cob(I)alamin adenosyltransferase, EC 2.5.1.17
   ATP + Cob(I)alamin + H+ <=> Adenosylcobalamin + triphosphate(5-)  (cytoplasm)
   Genes: 1A01.fsa_assembly.RAST.CDS.3327 or 1A01.fsa_assembly.RAST.CDS.1783 or 1A01.fsa_assembly.RAST.CDS.2889

6. Adenosyl cobinamide kinase (GTP)
   Adenosyl cobinamide + GTP => Adenosyl cobinamide phosphate + GDP + H+  (cytoplasm)
   Genes: 1A01.fsa_assembly.RAST.CDS.3861 or 1A01.fsa_assembly.RAST.CDS.458

7. cobaltochelatase, EC 6.6.1.2
   ATP + Co2+ + H2O + Hydrogenobyrinate a,c diamide => ADP + Cob(II)yrinate a,c diamide + 3 H+ + phosphate  (cytoplasm)
   Genes: 1A01.fsa_assembly.RAST.CDS.2923 or 1A01.fsa_assembly.RAST.CDS.2924

8. Oxygen Independent coproporphyrinogen-III oxidase, EC 1.3.98.3, 1.3.99.22
   2 S-Adenosyl-L-methionine + Coproporphyrinogen III => 2 CO2 + 2 5-Deoxyadenosine + 2 L-methionine + Protoporphyrinogen IX  (cytoplasm)
   Genes: 1A01.fsa_assembly.RAST.CDS.654

9. protoporphyrinogen oxidase (anaerobic), EC 1.3.3.4
   3 Fumarate + Protoporphyrinogen IX => Protoporphyrin + 3 Succinate  (cytoplasm)
   Genes: 1A01.fsa_assembly.RAST.CDS.4790

10. cob(I)yrinic acid a,c-diamide adenosyltransferase, EC 2.5.1.17
   ATP + Cob(I)yrinate a,c diamide + H+ => Adenosyl cobyrinate diamide + triphosphate(5-)  (cytoplasm)
   Genes: 1A01.fsa_assembly.RAST.CDS.3327 or 1A01.fsa_assembly.RAST.CDS.1783 or 1A01.fsa_assembly.RAST.CDS.2889

11. adenosylcobyric acid synthase (glutamine-hydrolysing), EC 6.3.5.10
   Adenosyl cobyrinate diamide + 4 ATP + 4 L-glutamine + 4 H2O => adenosyl-cobyric acid + 4 ADP + 4 L-glutamate + 4 H+ + 4 phosphate  (cytoplasm)
   Genes: 1A01.fsa_assembly.RAST.CDS.4530

12. adenosylcobinamide-phosphate synthase, EC 6.3.1.10
   adenosyl-cobyric acid + 1-Aminopropan-2-ol + ATP => Adenosyl cobinamide + ADP + H+ + phosphate  (cytoplasm)
   Genes: 1A01.fsa_assembly.RAST.CDS.4893

13. adenosylcobinamide-phosphate synthase, EC 6.3.1.10
   adenosyl-cobyric acid + D-1-Aminopropan-2-ol O-phosphate + ATP => Adenosyl cobinamide phosphate + ADP + H+ + phosphate  (cytoplasm)
   Genes: 1A01.fsa_assembly.RAST.CDS.4893

14. alpha-ribazole 5-phosphate phosphatase, EC 3.1.3.73
   N1-(5-Phospho-alpha-D-ribosyl)-5,6-dimethylbenzimidazole + H2O => phosphate + N1-(alpha-D-ribosyl)-5,6-dimethylbenzimidazole  (cytoplasm)
   Genes: 1A01.fsa_assembly.RAST.CDS.459

15. S adenosyl L methionine uroporphyrinogen III C methyltransferase
   S-Adenosyl-L-methionine + Uroporphyrinogen III <=> S-Adenosyl-L-homocysteine + H+ + Precorrin 1  (cytoplasm)
   Genes: 1A01.fsa_assembly.RAST.CDS.4580

16. S adenosyl L methionine precorrin 1 C methyltransferase
   S-Adenosyl-L-methionine + Precorrin 1 <=> S-Adenosyl-L-homocysteine + dihydrosirohydrochlorin  (cytoplasm)
   Genes: 1A01.fsa_assembly.RAST.CDS.4580

17. sirohydrochlorin dehydrogenase (NAD), EC 1.3.1.76
   dihydrosirohydrochlorin + NAD+ => H+ + NADH + sirohydrochlorin  (cytoplasm)
   Genes: 1A01.fsa_assembly.RAST.CDS.225

18. sirohydrochlorin ferrochelatase, EC 4.99.1.4
   Fe2+ + sirohydrochlorin => 3 H+ + Siroheme  (cytoplasm)
   Genes: 1A01.fsa_assembly.RAST.CDS.225

Genes: 1A01.fsa_assembly.RAST.CDS.458, 1A01.fsa_assembly.RAST.CDS.4893, 1A01.fsa_assembly.RAST.CDS.4530, 1A01.fsa_assembly.RAST.CDS.3861, 1A01.fsa_assembly.RAST.CDS.457, 1A01.fsa_assembly.RAST.CDS.1783, 1A01.fsa_assembly.RAST.CDS.3327, 1A01.fsa_assembly.RAST.CDS.2889, 1A01.fsa_assembly.RAST.CDS.2923, 1A01.fsa_assembly.RAST.CDS.2924, 1A01.fsa_assembly.RAST.CDS.654, 1A01.fsa_assembly.RAST.CDS.4580, 1A01.fsa_assembly.RAST.CDS.4790, 1A01.fsa_assembly.RAST.CDS.459, 1A01.fsa_assembly.RAST.CDS.225